Terpenoid backbone biosynthesis in Pseudoalteromonas rubra
Subsystem of KBase model GCF_001482385.1, a genome-scale metabolic model of Pseudoalteromonas rubra. It holds 12 reactions and 8 genes.
The model file names no subsystems; reactions are grouped by the subsystem or pathway that their identifiers have in BiGG, VMH, KEGG or MetaCyc, so a group may be only a fragment of its pathway.

1. dimethyallyl diphosphate:NADP+ oxidoreductase, EC 1.17.1.2
   NADPH + H+ + 1-Hydroxy-2-methyl-2-butenyl 4-diphosphate → H2O + NADP + DMAPP  (cytosol)
   Genes: AT705_RS06360
   KEGG R07219

2. Dimethylallyl-diphosphate:isopentenyl-diphosphate, EC 2.5.1.1
   Isopentenyldiphosphate + DMAPP → PPi + H+ + Geranyldiphosphate  (cytosol)
   Genes: AT705_RS16110 and AT705_RS09605
   KEGG R01658

3. Geranyl-diphosphate:isopentenyl-diphosphate geranyltrans-transferase, EC 2.5.1.10
   Isopentenyldiphosphate + Geranyldiphosphate → PPi + H+ + Farnesyldiphosphate  (cytosol)
   Genes: AT705_RS16110 and AT705_RS09605
   KEGG R02003

4. trans,trans-Farnesyl-diphosphate:isopentenyl-diphosphate farnesyltranstransferase, EC 2.5.1.29
   Isopentenyldiphosphate + Farnesyldiphosphate → PPi + H+ + Geranylgeranyl diphosphate  (cytosol)
   Genes: AT705_RS09605
   KEGG R02061

5. Undecaprenyl diphosphate synthase, EC 2.5.1.31
   8 Isopentenyldiphosphate + Farnesyldiphosphate ⇌ 8 PPi + 8 H+ + Bactoprenyl diphosphate  (cytosol)
   Genes: AT705_RS19070

6. 1-Deoxy-D-xylulose-5-phosphate isomeroreductase, EC 1.1.1.267
   NADP + 2-C-methyl-D-erythritol4-phosphate ⇌ NADPH + H+ + 1-deoxy-D-xylulose5-phosphate  (cytosol)
   Genes: AT705_RS19080
   KEGG R05688

7. 1-hydroxy-2-methyl-2-(E)-butenyl 4-diphosphate reductase (dmpp), EC 1.17.1.2
   NADH + H+ + 1-Hydroxy-2-methyl-2-butenyl 4-diphosphate → H2O + NAD + DMAPP  (cytosol)
   Genes: AT705_RS06360
   KEGG R08210

8. isopentenyl-diphosphate:NAD+ oxidoreductase, EC 1.17.1.2
   NADH + H+ + 1-Hydroxy-2-methyl-2-butenyl 4-diphosphate → H2O + NAD + Isopentenyldiphosphate  (cytosol)
   Genes: AT705_RS06360
   KEGG R08209

9. CTP: 2-C-Methyl-D-erythritol 4-phosphate cytidylyltransferase, EC 2.7.7.60
   CTP + 2-C-methyl-D-erythritol4-phosphate ⇌ PPi + 4--cytidine5-diphospho-2-C-methyl-D-erythritol  (cytosol)
   Genes: AT705_RS09125
   KEGG R05633

10. ATP:4-(Cytidine 5'-diphospho)-2-C-methyl-D-erythritol 2-phosphotransferase, EC 2.7.1.148
   ATP + 4--cytidine5-diphospho-2-C-methyl-D-erythritol ⇌ ADP + H+ + 2-phospho-4--cytidine5-diphospho-2-C-methyl-D-erythritol  (cytosol)
   Genes: AT705_RS16315
   KEGG R05634

11. 2-Phospho-4-(cytidine 5'-diphospho)-2-C-methyl-D-erythritol CMP-lyase (cyclizing), EC 4.6.1.12
   2-phospho-4--cytidine5-diphospho-2-C-methyl-D-erythritol ⇌ CMP + 2-C-methyl-D-erythritol2-4-cyclodiphosphate  (cytosol)
   Genes: AT705_RS09120
   KEGG R05637

12. isopentenyl-diphosphate:NAD(P)+ oxidoreductase, EC 1.17.1.2
   NADPH + H+ + 1-Hydroxy-2-methyl-2-butenyl 4-diphosphate → H2O + NADP + Isopentenyldiphosphate  (cytosol)
   Genes: AT705_RS06360
   KEGG R05884